One carbon pool by folate in an organism that the file does not name
Subsystem of Faecalibacterium_cf (ChildrenGutMicrobialGEMs), a genome-scale metabolic model of an organism that the file does not name. It holds 8 reactions.

reaction | equation | compartment | EC | gene rule | PMID
rxn00910: 5-methyltetrahydrofolate:NADP+ oxidoreductase | NADP + 5-Methyltetrahydrofolate <-> H+ + NADPH + 5-10-Methylenetetrahydrofolate | cytosol | 1.5.1.20 | - | -
rxn04954: 5-methyltetrahydrofolate:NAD+ oxidoreductase | NAD + 5-Methyltetrahydrofolate <-> H+ + NADH + 5-10-Methylenetetrahydrofolate | cytosol | 1.5.1.20 | - | -
rxn00907: 5,10-methylenetetrahydrofolate:NADP+ oxidoreductase | NADP + 5-10-Methylenetetrahydrofolate <-> NADPH + 5-10-Methenyltetrahydrofolate | cytosol | 1.5.1.5 | - | -
rxn01654: 5-Formiminotetrahydrofolate ammonia-lyase (cyclizing) | NH3 + 5-10-Methenyltetrahydrofolate -> 2 H+ + 5-Formiminotetrahydrofolate | cytosol | 4.3.1.4 | - | -
rxn01211: 5,10-Methenyltetrahydrofolate 5-hydrolase(decyclizing) | H2O + 5-10-Methenyltetrahydrofolate <-> H+ + 10-Formyltetrahydrofolate | cytosol | 3.5.4.9 | - | -
rxn00690: Formate:tetrahydrofolate ligase (ADP-forming) | ATP + Formate + Tetrahydrofolate <-> ADP + Phosphate + 10-Formyltetrahydrofolate | cytosol | 3.5.4.9 | - | -
rxn01653: 5-Formyltetrahydrofolate cyclo-ligase (ADP-forming) | ATP + 5-Formyltetrahydrofolate -> ADP + Phosphate + 5-10-Methenyltetrahydrofolate | cytosol | 6.3.3.2 | - | -
rxn00686: 5,6,7,8-Tetrahydrofolate:NADP+ oxidoreductase | H+ + NADPH + Dihydrofolate -> NADP + Tetrahydrofolate | cytosol | 1.5.1.3 | unknown gene | -